One subsystem of reduced_model_S26 (LewisLabUCSD/iCHO3K), a genome-scale metabolic model of an organism or community that the file does not name: 6 reactions and 6 genes.

- dolichyl phosphate d-mannose + glucosaminyl-acylphosphatidylinositol -> proton + dolichyl phosphate(2-) + mannosyl-glucosaminyl-acylphosphatidylinositiol (h2) in the endoplasmic reticulum. GlcN-acylPI mannosyltransferase, endoplasmic reticulum, encoded by Pigm and Pigx.
- dolichyl phosphate d-mannose + mannosyl-glucosaminyl-acylphosphatidylinositiol (h2) -> proton + dolichyl phosphate(2-) + dimannosyl-glucosaminyl-acylphosphatidylinositol (h3) in the endoplasmic reticulum. H2 mannosyltransferase, endoplasmic reticulum, encoded by Pigv.
- dolichyl phosphate d-mannose + dimannosyl-glucosaminyl-acylphosphatidylinositol (h3) -> proton + dolichyl phosphate(2-) + trimannosyl-glucosaminyl-acylphosphatidylinositol (h4) in the endoplasmic reticulum. H3 mannosyltransferase, endoplasmic reticulum, encoded by Pigb.
- dolichyl phosphate d-mannose + phosphoethanolaminyl-mannosyl-glucosylaminyl-acylphosphatidylinositol (h5) -> proton + dolichyl phosphate(2-) + (mannosyl),(phosphoethanolaminyl)-mannosyl-glucosylaminyl-acylphosphatidylinositol (b) in the endoplasmic reticulum. H5 mannosyltransferase, endoplasmic reticulum, encoded by Pigv.
- dolichyl phosphate d-mannose + (mannosyl),(phosphoethanolaminyl)-mannosyl-glucosylaminyl-acylphosphatidylinositol (b) -> proton + dolichyl phosphate(2-) + (dimannosyl),(phosphoethanolaminyl)-mannosyl-glucosylaminyl-acylphosphatidylinositol (h6) in the endoplasmic reticulum. B mannosyltransferase, endoplasmic reticulum, encoded by Pigb or Alg3.
- dolichyl phosphate d-mannose + (phosphoethanolaminyl-dimannosyl),(phosphoethanolaminyl)-mannosyl-glucosaminyl-acylphosphatidylinositol (h7) -> proton + dolichyl phosphate(2-) + ({[(mannosyl),(phosphoethanolaminyl)]-dimannosyl},{phosphoethanolaminyl})-mannosyl-glucosaminyl-acylphosphatidylinositol (m4b) in the endoplasmic reticulum. H7 mannosyltransferase, endoplasmic reticulum, encoded by Pigz.

Subsystem: GLYCOSYLPHOSPHATIDYLINOSITOL-ANCHOR BIOSYNTHESIS